iMK_draft04 (jdtibochab/sensitivityAnalysis): Amino acid metabolism: Lysine degradation
Organism: an organism or community that the file does not name
5 reactions and 23 genes.
The model file names no subsystems; reactions are grouped by the subsystem or pathway that their identifiers have in BiGG, VMH, KEGG or MetaCyc, so a group may be only a fragment of its pathway.

reaction | equation | compartment | EC | gene rule | PMID
L-aminoadipate-semialdehyde dehydrogenase (NADPH) | H2O + L 2 Aminoadipate 6 semialdehyde C6H11NO3 + NADP+ -> 2 H+ + L 2 Aminoadipate C6H10NO4 + NADPH | cytosol | - | CylT016100-RA | -
2 aminoadipate transaminase | 2-Oxoglutarate + L 2 Aminoadipate C6H10NO4 -> 2 Oxoadipate C6H6O5 + L-Glutamate | cytosol | 2.6.1.39 | CylT000020-RA or CylT002080-RA or CylT005740-RA or CylT007586-RA or CylT010900-RA or CylT019440-RA or CylT019720-RA or CylT026403-RA or CylT027865-RA or CylT029450-RA | -
L-aminoadipate-semialdehyde dehydrogenase (NADH) | H2O + L 2 Aminoadipate 6 semialdehyde C6H11NO3 + NAD+ -> 2 H+ + L 2 Aminoadipate C6H10NO4 + NADH | cytosol | 1.2.1.31 | CylT016100-RA | -
2-Oxoadipate:lipoamde 2-oxidoreductase(decarboxylating and acceptor-succinylating) (mitochondria) | 2 Oxoadipate C6H6O5 + CoA + NAD+ -> CO2 + Glutaryl-CoA mitochondria + NADH | mitochondria | 1.2.1.52, 1.2.4.2, 1.8.1.4, 2.3.1.61 | CylT004014-RA or CylT005908-RA or CylT007362-RA or CylT011303-RA or (CylT013049-RA and CylT004013-RA) or CylT005113-RA or CylT007362-RA or CylT011303-RA or CylT013048-RA or CylT018361-RA | -
Glutaryl-CoA dehydrogenase (mitochondria) | FAD + Glutaryl-CoA mitochondria + H+ -> CO2 + Crotonoyl-CoA + FADH2 | mitochondria | 1.3.8.6, 1.3.99.7 | CylT004414-RA or CylT004777-RA or CylT007395-RA | -

Genes: CylT016100-RA, CylT004014-RA, CylT005908-RA, CylT007362-RA, CylT011303-RA, CylT013049-RA, CylT004013-RA, CylT005113-RA, CylT013048-RA, CylT018361-RA, CylT004414-RA, CylT004777-RA, CylT007395-RA, CylT000020-RA, CylT002080-RA, CylT005740-RA, CylT007586-RA, CylT010900-RA, CylT019440-RA, CylT019720-RA, CylT026403-RA, CylT027865-RA, CylT029450-RA